Cardiolipin Biosynthesis CL(22:5(7Z,10Z,13Z,16Z,19Z)/16:1(9Z)/22:5(7Z,10Z,13Z,16Z,19Z)/18:0) (SMP0237092)

Organism: Homo sapiens
Category: Metabolite Pathway / Metabolic

Reactions among these elements:
1. Dihydroxyacetone phosphate + NADH => Glycerol 3-phosphate + NAD; catalysed by Glycerol-3-phosphate dehydrogenase [NAD(+)], cytoplasmic (GPD1)
2. Clupanodonoyl-CoA + Glycerol 3-phosphate => Coenzyme A + LysoPA(22:5(7Z,10Z,13Z,16Z,19Z)/0:0); catalysed by Glycerol-3-phosphate acyltransferase (GPAM)
3. LysoPA(22:5(7Z,10Z,13Z,16Z,19Z)/0:0) + Palmitoleyl-CoA => PA(22:5(7Z,10Z,13Z,16Z,19Z)/16:1(9Z)) + Coenzyme A; catalysed by 1-Acyl-sn-glycerol-3-phosphate acyltransferase epsilon (AGPAT5)
4. Cytidine triphosphate + PA(22:5(7Z,10Z,13Z,16Z,19Z)/16:1(9Z)) => Pyrophosphate + CDP-DG(22:5(7Z,10Z,13Z,16Z,19Z)/16:1(9Z)); catalysed by Phosphatidate cytidylyltransferase 2 (CDS2)
5. CDP-DG(22:5(7Z,10Z,13Z,16Z,19Z)/16:1(9Z)) + Glycerol 3-phosphate => PGP(22:5(7Z,10Z,13Z,16Z,19Z)/16:1(9Z)) + Cytidine monophosphate; catalysed by CDP-diacylglycerol--glycerol-3-phosphate 3-phosphatidyltransferase, mitochondrial (PGS1)

Proteins:
Glycerol-3-phosphate dehydrogenase [NAD(+)], cytoplasmic (GPD1, P21695); 1-Acyl-sn-glycerol-3-phosphate acyltransferase epsilon (AGPAT5, Q9NUQ2); Phosphatidate cytidylyltransferase 2 (CDS2, O95674); CDP-diacylglycerol--glycerol-3-phosphate 3-phosphatidyltransferase, mitochondrial (PGS1, Q32NB8); Phosphatidylglycerophosphatase and protein-tyrosine phosphatase 1 (PTPMT1, Q8WUK0); Cardiolipin synthase (CRLS1, Q9UJA2); Glycerol-3-phosphate acyltransferase

Genes in the diagram:
GPAM

Metabolites:
CDP-DG(22:5(7Z,10Z,13Z,16Z,19Z)/16:1(9Z)); CDP-DG(22:5(7Z,10Z,13Z,16Z,19Z)/18:0); Clupanodonoyl-CoA; Coenzyme A; Cytidine monophosphate; Cytidine triphosphate; Dihydroxyacetone phosphate; Glycerol 3-phosphate; Hydrogen Ion; LysoPA(22:5(7Z,10Z,13Z,16Z,19Z)/0:0); NAD; NADH; PA(22:5(7Z,10Z,13Z,16Z,19Z)/16:1(9Z)); Palmitoleyl-CoA; PG(16:0/16:0); PGP(22:5(7Z,10Z,13Z,16Z,19Z)/16:1(9Z)); Phosphate; Pyrophosphate; Water

Description:
Cardiolipin (CL) is an important component of the inner mitochondrial membrane where it constitutes about 20% of the total lipid composition. It is essential for the optimal function of numerous enzymes that are involved in mitochondrial energy metabolism (Wikipedia). Cardiolipin biosynthesis occurs mainly in the mitochondria, but there also exists an alternative synthesis route for CDP-diacylglycerol that takes place in the endoplasmic reticulum. This second route may supplement this pathway. All membrane-localized enzymes are coloured dark green in the image. First, dihydroxyacetone phosphate (or glycerone phosphate) from glycolysis is used by the cytosolic enzyme glycerol-3-phosphate dehydrogenase [NAD(+)] to synthesize sn-glycerol 3-phosphate. Second, the mitochondrial outer membrane enzyme glycerol-3-phosphate acyltransferase esterifies an acyl-group to the sn-1 position of sn-glycerol 3-phosphate to form 1-acyl-sn-glycerol 3-phosphate (lysophosphatidic acid or LPA). Third, the enzyme 1-acyl-sn-glycerol-3-phosphate acyltransferase converts LPA into phosphatidic acid (PA or 1,2-diacyl-sn-glycerol 3-phosphate) by esterifying an acyl-group to the sn-2 position of the glycerol backbone. PA is then transferred to the inner mitochondrial membrane to continue cardiolipin synthesis. Fourth, magnesium-dependent phosphatidate cytidylyltransferase catalyzes the conversion of PA into CDP-diacylglycerol. Fifth, CDP-diacylglycerol--glycerol-3-phosphate 3-phosphatidyltransferase synthesizes phosphatidylglycerophosphate (PGP). Sixth, phosphatidylglycerophosphatase and protein-tyrosine phosphatase dephosphorylates PGP to form phosphatidylglycerol (PG). Last, cardiolipin synthase catalyzes the synthesis of cardiolipin by transferring a phosphatidyl group from a second CDP-diacylglycerol to PG. It requires a divalent metal cation cofactor.

References:
PMID 16678169, PMID 21173190, PMID 22409430, PMID 18238778, PMID 24549054, PMID 7772607, PMID 14702039, PMID 17974005